One subsystem of Diaphorobacter-nitroreducens (paromita98/RECONSTRUCTION-OF-GENOME-SCALE-METABOLIC-MODEL), a genome-scale metabolic model of Diaphorobacter nitroreducens: 4 reactions.

1. L-Leucine:2-oxoglutarate aminotransferase, EC 2.6.1.42
   2-Oxoglutarate + L-Leucine ⇌ L-Glutamate + 4MOP  (cytosol)
   KEGG R01090; MetaNetX MNXR96229

2. L-Valine:2-oxoglutarate aminotransferase, EC 2.6.1.42
   2-Oxoglutarate + L-Valine ⇌ L-Glutamate + 3-Methyl-2-oxobutanoate  (cytosol)
   KEGG R01214; MetaNetX MNXR96230

3. L-Isoleucine:2-oxoglutarate aminotransferase, EC 2.6.1.42
   2-Oxoglutarate + L-Isoleucine ⇌ L-Glutamate + 3MOP  (cytosol)
   KEGG R02199; MetaNetX MNXR96228

4. 2-oxobutanoate:ferredoxin 2-oxidoreductase (CoA-propionylating), EC 1.2.7.1, 1.2.7.2
   CoA + 2-Oxobutyrate + 2 Oxidizedferredoxin → H+ + CO2 + Propionyl-CoA + 2 Reducedferredoxin  (cytosol)

Subsystem: L-valine degradation III (oxidative Stickland reaction)